Reactions with no subsystem in an organism or community that the file does not name (part 148 of 226)
Subsystem of Universal-model-MNXref-all (YunliEricHsieh/IMIC), a genome-scale metabolic model of an organism or community that the file does not name. It holds 64337 reactions.

40920. MNXR191103_c
   (S)-S-adenosyl-L-methionine + Hyp(4-b1)Ara(2-b1)Ara(2-a1)Gal <-> S-adenosyl-L-homocysteine + Hyp(4-b1)Ara(2-b1)Ara(2-a1)MeGal  (cytosol)

40921. MNXR191109_c
   (S)-S-adenosyl-L-methionine + guanidinoacetate <-> H(+) + S-adenosyl-L-homocysteine + creatine  (cytosol)

40922. MNXR191844_c
   (S)-S-adenosyl-L-methionine + indole-3-pyruvate <-> S-adenosyl-L-homocysteine + 3-(indol-3-yl)-2-oxobutyric acid  (cytosol)

40923. MNXR191845_c
   (S)-S-adenosyl-L-methionine + indole-3-pyruvate <-> H(+) + S-adenosyl-L-homocysteine + (R)-3-(indol-3-yl)-2-oxobutanoate  (cytosol)

40924. MNXR191872_c
   (S)-S-adenosyl-L-methionine + 7-demethylmitomycin A <-> H(+) + S-adenosyl-L-homocysteine + mitomycin A  (cytosol)

40925. MNXR191873_c
   (S)-S-adenosyl-L-methionine + 6-demethylmitomycin A <-> S-adenosyl-L-homocysteine + mitomycin A  (cytosol)

40926. MNXR191877_c
   (S)-S-adenosyl-L-methionine + N-demethyllincomycin <-> H(+) + S-adenosyl-L-homocysteine + lincomycin A  (cytosol)

40927. MNXR192226_c
   (S)-S-adenosyl-L-methionine + Co-precorrin-7 <-> S-adenosyl-L-homocysteine + cobalt-precorrin-8  (cytosol)

40928. MNXR192227_c
   (S)-S-adenosyl-L-methionine + Co-precorrin-7 <-> H(+) + S-adenosyl-L-homocysteine + Co-precorrin-8X  (cytosol)

40929. MNXR192286_c
   (S)-S-adenosyl-L-methionine + gibberellin A9 <-> S-adenosyl-L-homocysteine + Methyl gibberellin A9  (cytosol)

40930. MNXR192287_c
   (S)-S-adenosyl-L-methionine + gibberellin A9 <-> S-adenosyl-L-homocysteine + O-methyl gibberellin A9  (cytosol)

40931. MNXR192288_c
   (S)-S-adenosyl-L-methionine + Gibberellin A4 <-> H(+) + S-adenosyl-L-homocysteine + Methyl gibberellin A4  (cytosol)

40932. MNXR192289_c
   (S)-S-adenosyl-L-methionine + gibberellin A4 <-> S-adenosyl-L-homocysteine + O-methyl gibberellin A4  (cytosol)

40933. MNXR192304_c
   (S)-S-adenosyl-L-methionine + 7-demethylmitomycin B <-> H(+) + S-adenosyl-L-homocysteine + mitomycin B  (cytosol)

40934. MNXR192305_c
   (S)-S-adenosyl-L-methionine + 6-demethylmitomycin B <-> S-adenosyl-L-homocysteine + mitomycin B  (cytosol)

40935. MNXR192446_c
   2 (S)-S-adenosyl-L-methionine + 8-amino-8-demethylriboflavin <-> 3 H(+) + 2 S-adenosyl-L-homocysteine + roseoflavin  (cytosol)

40936. MNXR192447_c
   2 (S)-S-adenosyl-L-methionine + 8-amino-8-demethylriboflavin <-> 2 H(+) + 2 S-adenosyl-L-homocysteine + roseoflavin  (cytosol)

40937. MNXR192448_c
   (S)-S-adenosyl-L-methionine + 8-amino-8-demethylriboflavin <-> H(+) + S-adenosyl-L-homocysteine + 8-demethyl-8-(methylamino)riboflavin  (cytosol)

40938. MNXR192449_c
   (S)-S-adenosyl-L-methionine + 8-amino-8-demethylriboflavin <-> H(+) + S-adenosyl-L-homocysteine + 8-demethyl-8-(methylamino)riboflavin  (cytosol)

40939. MNXR192450_c
   (S)-S-adenosyl-L-methionine + 8-demethyl-8-(methylamino)riboflavin <-> 2 H(+) + S-adenosyl-L-homocysteine + roseoflavin  (cytosol)

40940. MNXR192451_c
   (S)-S-adenosyl-L-methionine + 8-demethyl-8-(methylamino)riboflavin <-> H(+) + S-adenosyl-L-homocysteine + roseoflavin  (cytosol)

40941. MNXR192468_c
   2 (S)-S-adenosyl-L-methionine + FMNH2 + a menaquinone <-> S-adenosyl-L-homocysteine + 5'-deoxyadenosine + FMN + L-methionine + an 8-methylmenaquinone  (cytosol)

40942. MNXR192469_c
   2 (S)-S-adenosyl-L-methionine + Reduced-flavodoxins + a menaquinone <-> S-adenosyl-L-homocysteine + 5'-deoxyadenosine + Oxidized-flavodoxins + L-methionine + an 8-methylmenaquinone  (cytosol)

40943. MNXR192470_c
   2 (S)-S-adenosyl-L-methionine + FMNH2 + menaquinone-6 <-> S-adenosyl-L-homocysteine + 5'-deoxyadenosine + FMN + 8-methylmenaquinone-6 + L-methionine  (cytosol)

40944. MNXR192471_c
   2 (S)-S-adenosyl-L-methionine + Reduced-flavodoxins + menaquinone-6 <-> S-adenosyl-L-homocysteine + 5'-deoxyadenosine + Oxidized-flavodoxins + 8-methylmenaquinone-6 + L-methionine  (cytosol)

40945. MNXR192472_c
   2 (S)-S-adenosyl-L-methionine + FMNH2 + menaquinone-8 <-> S-adenosyl-L-homocysteine + 5'-deoxyadenosine + FMN + L-methionine + 8-methylmenaquinone-8  (cytosol)

40946. MNXR192473_c
   2 (S)-S-adenosyl-L-methionine + Reduced-flavodoxins + menaquinone-8 <-> S-adenosyl-L-homocysteine + 5'-deoxyadenosine + Oxidized-flavodoxins + L-methionine + 8-methylmenaquinone-8  (cytosol)

40947. MNXR192474_c
   2 (S)-S-adenosyl-L-methionine + FMNH2 + a 2-demethylmenaquinone <-> S-adenosyl-L-homocysteine + 5'-deoxyadenosine + FMN + L-methionine + a 2-demethyl-8-methylmenaquinone  (cytosol)

40948. MNXR192475_c
   2 (S)-S-adenosyl-L-methionine + Reduced-flavodoxins + a 2-demethylmenaquinone <-> S-adenosyl-L-homocysteine + 5'-deoxyadenosine + Oxidized-flavodoxins + L-methionine + a 2-demethyl-8-methylmenaquinone  (cytosol)

40949. MNXR192476_c
   2 (S)-S-adenosyl-L-methionine + FMNH2 + 2-demethylmenaquinone-8 <-> S-adenosyl-L-homocysteine + 5'-deoxyadenosine + FMN + L-methionine + 2-demethyl-8-methylmenaquinone-8  (cytosol)

40950. MNXR192477_c
   2 (S)-S-adenosyl-L-methionine + Reduced-flavodoxins + 2-demethylmenaquinone-8 <-> S-adenosyl-L-homocysteine + 5'-deoxyadenosine + Oxidized-flavodoxins + L-methionine + 2-demethyl-8-methylmenaquinone-8  (cytosol)

40951. MNXR192746_c
   (S)-S-adenosyl-L-methionine + 3,3'-di-O-methyl-4alpha-mannobiose <-> H(+) + S-adenosyl-L-homocysteine + 1,3,3'-Tri-O-methyl-4alpha-mannobiose  (cytosol)

40952. MNXR192756_c
   (S)-S-adenosyl-L-methionine + 3-Demethylubiquinol <-> H(+) + S-adenosyl-L-homocysteine + Ubiquinol  (cytosol)

40953. MNXR192851_c
   2 (S)-S-adenosyl-L-methionine + a [methyl coenzyme-M reductase]-L-arginine + a reduced unknown two electron carrier <-> S-adenosyl-L-homocysteine + 5'-deoxyadenosine + a [methyl coenzyme-M reductase]-(5S)-C-methyl-L-arginine + L-methionine + Acceptor  (cytosol)

40954. MNXR192932_c
   (S)-S-adenosyl-L-methionine + hydrogen (1S)-1-[(2S)-2-amino-4-methylpentanamido]ethylphosphonate <-> S-adenosyl-L-homocysteine + (1S)-1-[(2S)-2-amino-4-methylpentanamido]ethyl(methoxy)phosphinate  (cytosol)

40955. MNXR192956_c
   (S)-S-adenosyl-L-methionine + 3-vinyl-2,3-pyrroline-5-carboxylate <-> H(+) + S-adenosyl-L-homocysteine + (2S)-4-(prop-1-en-1-yl)-2,3-dihydro-1H-pyrrole-2-carboxylate  (cytosol)

40956. MNXR192966_c
   (S)-S-adenosyl-L-methionine + S-demethyllincomycin <-> 2 H(+) + S-adenosyl-L-homocysteine + lincomycin  (cytosol)

40957. MNXR192991_c
   (S)-S-adenosyl-L-methionine + MFT-2 <-> H(+) + S-adenosyl-L-homocysteine + MMFT-2  (cytosol)

40958. MNXR193022_c
   (S)-S-adenosyl-L-methionine + (S)-2,3-diaminopropanoate <-> H(+) + S-adenosyl-L-homocysteine + L-BMAA  (cytosol)

40959. MNXR193179_c
   9 (S)-S-adenosyl-L-methionine + an OphMA peptide <-> 9 S-adenosyl-L-homocysteine + an N-methylated OphMA peptide  (cytosol)

40960. MNXR193184_c
   (S)-S-adenosyl-L-methionine + avenanthramide C <-> H(+) + S-adenosyl-L-homocysteine + avenanthramide B  (cytosol)

40961. MNXR193197_c
   (S)-S-adenosyl-L-methionine + (1S,2S)-pseudoephedrine <-> 2 H(+) + S-adenosyl-L-homocysteine + (+)-N-methylpseudoephedrine  (cytosol)

40962. MNXR193198_c
   (S)-S-adenosyl-L-methionine + cathinone <-> S-adenosyl-L-homocysteine + (S)-2-methylamino-1-phenylpropan-1-one  (cytosol)

40963. MNXR193243_c
   a [histone H3]-L-lysine-9 + 2 (S)-S-adenosyl-L-methionine <-> a [histone H3] N6,N6-dimethyl-L-lysine-9 + 2 S-adenosyl-L-homocysteine  (cytosol)

40964. MNXR164973_c
   a [histone H3] N6-methyl-L-lysine-9 + CO2 + succinate + formaldehyde <-> a [histone H3] N6,N6-dimethyl-L-lysine-9 + 2-oxoglutarate + O2  (cytosol)

40965. MNXR164985_c
   a [histone H3]-L-lysine-9 + 2 CO2 + 2 succinate + 2 formaldehyde <-> a [histone H3] N6,N6-dimethyl-L-lysine-9 + 2 2-oxoglutarate + 2 O2  (cytosol)

40966. MNXR162453_c
   kynurenate + L-glutamate + H2O <-> 2-oxoglutarate + L-kynurenine  (cytosol)

40967. MNXR162644_c
   2-Succinyl-5-enolpyruvyl-6-hydroxy-3-cyclohexene-1-carboxylate + CO2 <-> 2-oxoglutarate + isochorismate  (cytosol)

40968. MNXR162666_c
   2-oxoglutarate + H2O2 <-> (S)-2-Hydroxyglutarate + O2  (cytosol)

40969. MNXR162931_c
   DTDP-3-amino-3,6-dideoxy-alpha-D-galactopyranose + 2-oxoglutarate <-> DTDP-3-dehydro-6-deoxy-alpha-D-galactopyranose + L-glutamate  (cytosol)

40970. MNXR162934_c
   DTDP-3-dehydro-6-deoxy-alpha-D-galactopyranose <-> dTDP-4-dehydro-6-deoxy-alpha-D-glucose  (cytosol)

40971. MNXR133780_c
   dTDP-4-dehydro-6-deoxy-alpha-D-glucose + H2O <-> dTDP-alpha-D-glucose  (cytosol)

40972. MNXR162933_c
   DTDP-4-oxo-6-deoxy-D-glucose + H2O <-> dTDP-alpha-D-glucose  (cytosol)

40973. MNXR163181_c
   Dtdp-galactose <-> dTDP-alpha-D-glucose  (cytosol)

40974. MNXR192102_c
   diphosphate + dTDP-alpha-D-glucose <-> H(+) + D-glucopyranose 1-phosphate + dTTP  (cytosol)

40975. MNXR152881_c
   ADP-alpha-D-glucose + H2O <-> 2 H(+) + D-glucopyranose 1-phosphate + AMP  (cytosol)

40976. MNXR157505_c
   D-glucopyranose 1-phosphate <-> beta-D-glucose 1-phosphate  (cytosol)

40977. MNXR147776_c
   alpha,alpha-trehalose + phosphate <-> beta-D-glucose 1-phosphate + D-glucose  (cytosol)

40978. MNXR165526_c
   [(1->3)-alpha-D-glucosyl](n) + phosphate <-> [(1->3)-alpha-D-glucosyl](n-1) + beta-D-glucose 1-phosphate  (cytosol)

40979. MNXR173221_c
   alpha-D-glucose + beta-D-glucose 1-phosphate <-> D-maltose + phosphate  (cytosol)

40980. MNXR130953_c
   D-maltose + phenol <-> Phenyl alpha-D-maltoside + H2O  (cytosol)

40981. MNXR133606_c
   Unknown + H2O2 <-> D-maltose + O2  (cytosol)

40982. MNXR158870_c
   alpha-maltotriose + H2O <-> beta-D-fructose + D-maltose  (cytosol)

40983. MNXR146753_c
   beta-D-fructose <-> D-glucose  (cytosol)

40984. MNXR146798_c
   3-keto-beta-D-galactose + D-glucose <-> 3-Ketolactose + H2O  (cytosol)

40985. MNXR148976_c
   3-keto-beta-D-galactose + beta-D-glucose <-> 3-Ketolactose + H2O  (cytosol)

40986. MNXR158819_c
   H(+) + NADH + 3-Ketolactose <-> lactose + NAD(+)  (cytosol)

40987. MNXR149160_c
   lactose + Lacto-N-biose <-> Lc4 + H2O  (cytosol)

40988. MNXR189044_c
   lactose + phosphate <-> lactose 6-phosphate + H2O  (cytosol)

40989. MNXR175540_c
   alpha-lactose + Protein-3-phospho-L-histidines <-> lactose 6-phosphate + Protein-Histidines  (cytosol)

40990. MNXR189045_c
   alpha-lactose + phosphate <-> lactose 6-phosphate + H2O  (cytosol)

40991. MNXR189969_c
   lactose + Protein N(pi)-phospho-L-histidine <-> lactose 6-phosphate + Protein histidine  (cytosol)

40992. MNXR189970_c
   alpha-lactose + Protein N(pi)-phospho-L-histidine <-> lactose 6-phosphate + Protein histidine  (cytosol)

40993. MNXR165031_c
   FAD + Protein histidine <-> a [protein]-L-histidine-FADH2  (cytosol)

40994. MNXR165032_c
   O2 + a [protein]-L-histidine-FADH2 <-> a [protein]-L-histidine-flavin-N5-oxide + H2O  (cytosol)

40995. MNXR172198_c
   ATP + Protein histidine <-> ADP + Protein N-phosphohistidine  (cytosol)

40996. MNXR191820_c
   alpha-D-glucose 6-phosphate + Protein histidine <-> D-glucose + Protein N-phosphohistidine  (cytosol)

40997. MNXR146799_c
   3-keto-beta-D-galactose + D-glucose <-> 3'-ketolactose + H2O  (cytosol)

40998. MNXR166924_c
   3-keto-beta-D-galactose + beta-D-glucose <-> 3'-ketolactose + H2O  (cytosol)

40999. MNXR146889_c
   2-Dehydro-D-glucose + H2O2 <-> D-glucose + O2  (cytosol)

41000. MNXR147124_c
   D-glucose + dolichyl phosphate <-> dolichyl beta-D-glucosyl phosphate + H2O  (cytosol)

41001. MNXR147125_c
   Dolichyl beta-D-glucosyl phosphate + H2O <-> Dolichyl phosphate + D-glucose  (cytosol)

41002. MNXR136057_c
   Dolichyl phosphate + Mannan <-> Dolichyl phosphate D-mannose  (cytosol)

41003. MNXR147242_c
   D-mannose + Dolichyl phosphate <-> Dolichyl phosphate D-mannose + H2O  (cytosol)

41004. MNXR148537_c
   Dolichyl phosphate + 3-O-(alpha-D-Mannosyl)-L-serinyl-[protein] <-> Protein serine + Dolichyl phosphate D-mannose  (cytosol)

41005. MNXR148119_c
   Dolichyl phosphate + D-Xylosylprotein <-> Protein serine + Dolichyl D-xylosyl phosphate  (cytosol)

41006. MNXR149165_c
   Protein serine <-> omega-Agatoxin IVB  (cytosol)

41007. MNXR149163_c
   omega-Agatoxin IVC <-> omega-Agatoxin IVB  (cytosol)

41008. MNXR182977_c
   [Protein]-L-serine <-> omega-Agatoxin IVB  (cytosol)

41009. MNXR182995_c
   UDP-N-acetyl-alpha-D-galactosamine + Protein serine <-> UDP + N-Acetyl-alpha-D-galactosaminyl-polypeptide  (cytosol)

41010. MNXR182997_c
   UDP + (GalNAc)1(GlcNAc)1(Ser/Thr)1 <-> UDP-N-acetyl-alpha-D-glucosamine + N-Acetyl-alpha-D-galactosaminyl-polypeptide  (cytosol)

41011. MNXR165650_c
   H(+) + UDP + 17alpha-(N-acetyl-alpha-D-glucosaminyl)estradiol 3-glucosiduronate <-> UDP-N-acetyl-alpha-D-glucosamine + 17alpha-estradiol 3-O-(beta-D-glucuronate)  (cytosol)

41012. MNXR165681_c
   dolichyl phosphate + UDP-N-acetyl-alpha-D-glucosamine <-> dolichyl N-acetyl-alpha-D-glucosaminyl phosphate + UDP  (cytosol)

41013. MNXR165689_c
   UDP + a 6-(N-acetyl-alpha-D-glucosaminyl)-1-phosphatidyl-1D-myo-inositol <-> UDP-N-acetyl-alpha-D-glucosamine + a 1,2-diacyl-sn-glycero-3-phospho-(1D-myo-inositol)  (cytosol)

41014. MNXR165739_c
   N(4)-{beta-D-GlcNAc-(1->2)-alpha-D-Man-(1->3)-[beta-D-GlcNAc-(1->2)-alpha-D-Man-(1->6)]-beta-D-Man-(1->4)-beta-D-GlcNAc-(1->4)-beta-D-GlcNAc}-L-asparaginyl-[protein] + UDP-N-acetyl-alpha-D-glucosamine <-> N(4)-{beta-D-GlcNAc-(1->2)-alpha-D-Man-(1->3)-[beta-D-GlcNAc-(1->4)]-[beta-D-GlcNAc-(1->2)-alpha-D-Man-(1->6)]-beta-D-Man-(1->4)-beta-D-GlcNAc-(1->4)-beta-D-GlcNAc}-L-asparaginyl-[protein] + UDP  (cytosol)

41015. MNXR165776_c
   N(4)-{beta-D-GlcNAc-(1->2)-alpha-D-Man-(1->3)-[beta-D-GlcNAc-(1->2)-alpha-D-Man-(1->6)]-beta-D-Man-(1->4)-beta-D-GlcNAc-(1->4)-beta-D-GlcNAc}-L-asparaginyl-[protein] + UDP-N-acetyl-alpha-D-glucosamine <-> N(4)-{beta-D-GlcNAc-(1->2)-[beta-D-GlcNAc-(1->4)]-alpha-D-Man-(1->3)-[beta-D-GlcNAc-(1->2)-alpha-D-Man-(1->6)]-beta-D-Man-(1->4)-beta-D-GlcNAcl-(1->4)-beta-D-GlcNAc}-L-asparaginyl-[protein] + UDP  (cytosol)

41016. MNXR165841_c
   N(4)-{beta-D-GlcNAc-(1->2)-[beta-D-GlcNAc-(1->4)]-alpha-D-Man-(1->3)-[beta-D-GlcNAc-(1->2)-alpha-D-Man-(1->6)]-beta-D-Man-(1->4)-beta-D-GlcNAcl-(1->4)-beta-D-GlcNAc}-L-asparaginyl-[protein] + UDP-N-acetyl-alpha-D-glucosamine <-> N(4)-{beta-D-GlcNAc-(1->2)-[beta-D-GlcNAc-(1->4)]-alpha-D-Man-(1->3)-[beta-D-GlcNAc-(1->2)-[beta-D-GlcNAc-(1->6)]-alpha-D-Man-(1->6)]-beta-D-Man-(1->4)-beta-D-GlcNAcl-(1->4)-beta-D-GlcNAc}-L-asparaginyl-[protein] + UDP  (cytosol)

41017. MNXR166059_c
   N(4)-{beta-D-GlcNAc-(1->2)-[beta-D-GlcNAc-(1->4)]-alpha-D-Man-(1->3)-[beta-D-GlcNAc-(1->2)-[beta-D-GlcNAc-(1->6)]-alpha-D-Man-(1->6)]-beta-D-Man-(1->4)-beta-D-GlcNAcl-(1->4)-beta-D-GlcNAc}-L-asparaginyl-[protein] + UDP-N-acetyl-alpha-D-glucosamine <-> N(4)-{beta-D-GlcNAc-(1->2)-[beta-D-GlcNAc-(1->4)]-alpha-D-Man-(1->3)-[beta-D-GlcNAc-(1->2)-[beta-D-GlcNAc-(1->4)]-[beta-D-GlcNAc-(1->6)]-alpha-D-Man-(1->6)]-beta-D-Man-(1->4)-beta-D-GlcNAc-(1->4)-beta-D-GlcNAc}-L-asparaginyl-[protein] + UDP  (cytosol)

41018. MNXR165786_c
   3-O-{[(1->4)-beta-D-GlcA-(1->4)-alpha-D-GlcNAc](n)-(1->4)-beta-D-GlcA-(1->3)-beta-D-Gal-(1->3)-beta-D-Gal-(1->4)-beta-D-Xyl}-L-seryl-[protein] + UDP-N-acetyl-alpha-D-glucosamine <-> 3-O-{alpha-D-GlcNAc-[(1->4)-beta-D-GlcA-(1->4)-alpha-D-GlcNAc](n)-(1->4)-beta-D-GlcA-(1->3)-beta-D-Gal-(1->3)-beta-D-Gal-(1->4)-beta-D-Xyl}-L-seryl-[protein] + UDP  (cytosol)

41019. MNXR165818_c
   [(1->4)-N-acetyl-beta-D-glucosaminyl](n) + UDP-N-acetyl-alpha-D-glucosamine <-> [(1->4)-N-acetyl-beta-D-glucosaminyl](n+1) + UDP  (cytosol)

41020. MNXR165876_c
   UDP + an N-acetyl-beta-D-glucosaminyl-(1->6)-beta-D-galactosyl-(1->4)-N-acetyl-beta-D-glucosaminyl derivative <-> UDP-N-acetyl-alpha-D-glucosamine + a beta-D-galactosyl-(1->4)-N-acetyl-beta-D-glucosaminyl derivative  (cytosol)

41021. MNXR165909_c
   trans-4-hydroxy-L-prolyl-[Skp1 protein] + UDP-N-acetyl-alpha-D-glucosamine <-> O-(N-acetyl-alpha-D-glucosaminyl)-trans-4-hydroxy-L-prolyl-[Skp1 protein] + UDP  (cytosol)

41022. MNXR166092_c
   [hyaluronan](n) + UDP-N-acetyl-alpha-D-glucosamine <-> N-acetyl-beta-D-glucosaminyl-(1->4)-[hyaluronan](n) + UDP  (cytosol)

41023. MNXR166675_c
   H(+) + UDP + N-acetyl-D-mannosamine <-> UDP-N-acetyl-alpha-D-glucosamine + H2O  (cytosol)

41024. MNXR167352_c
   3-O-(alpha-D-mannosyl)-L-threonyl-[protein] + UDP-N-acetyl-alpha-D-glucosamine <-> 3-O-(N-acetyl-beta-D-glucosaminyl-(1->4)-alpha-D-mannosyl)-L-threonyl-[protein] + UDP  (cytosol)

41025. MNXR167353_c
   3-O-(N-acetyl-beta-D-galactosaminyl-(1->3)-N-acetyl-beta-D-glucosaminyl-(1->4)-alpha-D-mannosyl)-L-threonyl-[protein] + UDP <-> 3-O-(N-acetyl-beta-D-glucosaminyl-(1->4)-alpha-D-mannosyl)-L-threonyl-[protein] + UDP-N-acetyl-alpha-D-galactosamine  (cytosol)

41026. MNXR148833_c
   UDP-N-acetyl-alpha-D-galactosamine + D-Glucuronyl-N-acetyl-1,3-beta-D-galactosaminylproteoglycan <-> UDP + N-Acetyl-beta-D-galactosaminyl-1,4-beta-D-glucuronyl-N-acetyl-1,3-beta-D-galactosaminylproteoglycan  (cytosol)

41027. MNXR149123_c
   UDP-N-acetyl-alpha-D-galactosamine + alpha-L-fucosyl-(1->2)- beta-D-galactosyl-(1->3)-N-acetyl-beta-D-glucosaminyl-(1->3)-beta-D-galactosyl-(1->4)-beta-D-glucosyl-(1<->1')-N-acylsphing-4-enine <-> UDP + alpha-D-GalNAc-(1->3)-[alpha-L-Fuc-(1->2)]-beta-D-Gal-(1->3)-beta-D-GlcNAc-(1->3)-beta-D-Gal-(1->4)-beta-D-Glc-(1->1')-Cer  (cytosol)

41028. MNXR151088_c
   UDP-N-acetyl-alpha-D-galactosamine + Trihexosyl ceramide <-> UDP + Globoside  (cytosol)

41029. MNXR152730_c
   UDP-N-acetyl-alpha-D-galactosamine + Type IIIH glycolipid <-> UDP + Type IIIA glycolipid  (cytosol)

41030. MNXR153735_c
   UDP-N-acetyl-alpha-D-galactosamine + GD3 <-> UDP + GD2  (cytosol)

41031. MNXR158378_c
   Monosialylgalactosylgloboside + UDP-N-acetyl-alpha-D-galactosamine <-> V3(Neuac)2-Gb5Cer ((Gal)3 (GalNAc)1 (Glc)1 (Neu5Ac)2 (Cer)1) + UDP  (cytosol)

41032. MNXR158388_c
   Fuc-alpha1->2Gal-beta1->3GlcNAc-beta1->3Gal-beta1->4Glc-beta1-1'Cer + UDP-N-acetyl-alpha-D-galactosamine <-> UDP + Type IA glycolipid  (cytosol)

41033. MNXR110041_c
   GDP + G00043 <-> Type IA glycolipid + GDP-L-fucose  (cytosol)

41034. MNXR183094_c
   UDP-N-acetyl-alpha-D-galactosamine + IV2Fuc-Lc4Cer <-> UDP + Type IA glycolipid  (cytosol)

41035. MNXR95168_c
   UDP-N-acetyl-alpha-D-galactosamine + Type IH glycolipid <-> UDP + Type IA glycolipid  (cytosol)

41036. MNXR95169_c
   UDP-N-acetyl-alpha-D-galactosamine + Type IH glycolipid <-> UDP + Type IA glycolipid  (cytosol)

41037. MNXR99737_c
   GDP + (Gal)2 (GalNAc)1 (Glc)1 (GlcNAc)1 (LFuc)2 (Cer)1 <-> GDP-beta-L-fucose + Type IA glycolipid  (cytosol)

41038. MNXR99720_c
   GDP + Fucosyl galactosylgloboside <-> GDP-beta-L-fucose + Galactosylgloboside  (cytosol)

41039. MNXR99721_c
   GDP + Type IH glycolipid <-> Lc4Cer + GDP-beta-L-fucose  (cytosol)

41040. MNXR99733_c
   GDP + Lea glycolipid <-> Lc4Cer + GDP-beta-L-fucose  (cytosol)

41041. MNXR99722_c
   GDP + Type IH glycolipid <-> GDP-beta-L-fucose + Lc4Cer  (cytosol)

41042. MNXR99723_c
   GDP + Type IIH glycolipid <-> GDP-beta-L-fucose + Lactoneotetraosylceramide  (cytosol)

41043. MNXR99725_c
   GDP + Type IIIH glycolipid <-> (Gal)3 (GalNAc)1 (Glc)1 (GlcNAc)1 (LFuc)1 (Cer)1 + GDP-beta-L-fucose  (cytosol)

41044. MNXR99726_c
   GDP + Type IIIH glycolipid <-> GDP-beta-L-fucose + (Gal)3 (GalNAc)1 (Glc)1 (GlcNAc)1 (LFuc)1 (Cer)1  (cytosol)

41045. MNXR99727_c
   GDP + VI2Fuc-nLc6 <-> GDP-beta-L-fucose + I-antigen  (cytosol)

41046. MNXR99728_c
   GDP + VI2Fuc-nLc6 <-> GDP-beta-L-fucose + I-antigen  (cytosol)

41047. MNXR99729_c
   GDP + (Gal)4 (GalNAc)1 (Glc)1 (GlcNAc)2 (LFuc)2 (Cer)1 <-> GDP-beta-L-fucose + (Gal)4 (GalNAc)1 (Glc)1 (GlcNAc)2 (LFuc)1 (Cer)1  (cytosol)

41048. MNXR99730_c
   GDP + (Gal)4 (GalNAc)1 (Glc)1 (GlcNAc)2 (LFuc)2 (Cer)1 <-> GDP-beta-L-fucose + (Gal)4 (GalNAc)1 (Glc)1 (GlcNAc)2 (LFuc)1 (Cer)1  (cytosol)

41049. MNXR99731_c
   2 GDP + (Gal)4 (Glc)1 (GlcNAc)3 (LFuc)2 (Cer)1 <-> 2 GDP-beta-L-fucose + I-antigen  (cytosol)

41050. MNXR99732_c
   2 GDP + a neolactoside VI(2)-alpha-Fuc,IV(6)-beta-[Fuc-alpha-(1->2)-Gal-beta-(1->4)-GlcNAc]-nLc6Cer(d18:1(4E)) <-> 2 GDP-beta-L-fucose + I-antigen  (cytosol)

41051. MNXR99735_c
   GDP + IV3-a-Neu5Ac,III4-a-Fuc-Lc4Cer <-> GDP-beta-L-fucose + (Gal)3 (Glc)1 (GlcNAc)1 (Cer)1  (cytosol)

41052. MNXR99736_c
   GDP + Fuc-3'-isoLM1 <-> GDP-beta-L-fucose + (Gal)3 (Glc)1 (GlcNAc)1 (Cer)1  (cytosol)

41053. MNXR99738_c
   GDP + (Gal)2 (GalNAc)1 (Glc)1 (GlcNAc)1 (LFuc)2 (Cer)1 <-> GDP-beta-L-fucose + Type IA glycolipid  (cytosol)

41054. MNXR99739_c
   GDP + Leb glycolipid <-> GDP-beta-L-fucose + Type IH glycolipid  (cytosol)

41055. MNXR99740_c
   GDP + Leb glycolipid <-> GDP-beta-L-fucose + Type IH glycolipid  (cytosol)

41056. MNXR99741_c
   GDP + (Gal)3 (Glc)1 (GlcNAc)1 (LFuc)2 (Cer)1 <-> GDP-beta-L-fucose + Type IB glycolipid  (cytosol)

41057. MNXR99742_c
   GDP + (Gal)3 (Glc)1 (GlcNAc)1 (LFuc)2 (Cer)1 <-> GDP-beta-L-fucose + Type IB glycolipid  (cytosol)

41058. MNXR99743_c
   GDP + (Gal)4 (Glc)1 (GlcNAc)3 (LFuc)2 (Cer)1 <-> (Gal)4 (Glc)1 (GlcNAc)3 (LFuc)1 (Cer)1 + GDP-beta-L-fucose  (cytosol)

41059. MNXR99763_c
   GDP + (Gal)4 (Glc)1 (GlcNAc)3 (LFuc)1 (Cer)1 <-> GDP-beta-L-fucose + NLc8Cer  (cytosol)

41060. MNXR99744_c
   GDP + a neolactoside VI(2)-alpha-Fuc,IV(6)-beta-[Fuc-alpha-(1->2)-Gal-beta-(1->4)-GlcNAc]-nLc6Cer(d18:1(4E)) <-> GDP-beta-L-fucose + (Gal)4 (Glc)1 (GlcNAc)3 (LFuc)1 (Cer)1  (cytosol)

41061. MNXR99745_c
   GDP + (Gal)4 (Glc)1 (GlcNAc)3 (LFuc)3 (Cer)1 <-> GDP-beta-L-fucose + (Gal)4 (Glc)1 (GlcNAc)3 (LFuc)2 (Cer)1  (cytosol)

41062. MNXR99746_c
   GDP + (Gal)4 (Glc)1 (GlcNAc)3 (LFuc)3 (Cer)1 <-> GDP-beta-L-fucose + a neolactoside VI(2)-alpha-Fuc,IV(6)-beta-[Fuc-alpha-(1->2)-Gal-beta-(1->4)-GlcNAc]-nLc6Cer(d18:1(4E))  (cytosol)

41063. MNXR99747_c
   GDP + Lacto-N-fucopentaosyl III ceramide <-> GDP-beta-L-fucose + Lactoneotetraosylceramide  (cytosol)

41064. MNXR99751_c
   GDP + Ley glycolipid <-> Type IIH glycolipid + GDP-beta-L-fucose  (cytosol)

41065. MNXR99753_c
   GDP + (Gal)3 (Glc)1 (GlcNAc)2 (LFuc)2 (Cer)1 <-> VI2Fuc-nLc6 + GDP-beta-L-fucose  (cytosol)

41066. MNXR95178_c
   UDP-N-acetyl-alpha-D-galactosamine + VI2Fuc-nLc6 <-> UDP + (Gal)3 (GalNAc)1 (Glc)1 (GlcNAc)2 (LFuc)1 (Cer)1  (cytosol)

41067. MNXR96179_c
   UDP + (Gal)4 (GalNAc)1 (Glc)1 (GlcNAc)2 (LFuc)1 (Cer)1 <-> (Gal)3 (GalNAc)1 (Glc)1 (GlcNAc)2 (LFuc)1 (Cer)1 + UDP-alpha-D-galactose  (cytosol)

41068. MNXR192833_c
   UDP + a beta-D-galactosyl-(1->4)-[rhamnogalacturonan backbone] <-> UDP-alpha-D-galactose + a rhamnogalacturonan I backbone  (cytosol)

41069. MNXR193481_c
   H(+) + UDP + alpha-D-Gal-(1->4)-alpha-L-rha-(1->3)-GlcNAc-PP-undecaprenol <-> UDP-alpha-D-galactose + alpha-L-Rha-(1->3)-alpha-D-GlcNAc-PP-Und  (cytosol)

41070. MNXR193497_c
   H(+) + UDP + beta-D-Gal-(1->3)-alpha-D-GalNAc-(1->3)-alpha-D-GlcNAc-PP-Und <-> UDP-alpha-D-galactose + alpha-D-GalNAc-(1->3)-alpha-D-GlcNAc-PP-Und  (cytosol)

41071. MNXR193498_c
   H(+) + UDP + alpha-D-Gal-(1->3)-beta-D-Gal-(1->3)-alpha-D-GalNAc-(1->3)-alpha-D-GlcNAc-PP-undecaprenol <-> UDP-alpha-D-galactose + beta-D-Gal-(1->3)-alpha-D-GalNAc-(1->3)-alpha-D-GlcNAc-PP-Und  (cytosol)

41072. MNXR193513_c
   H(+) + UDP + beta-D-Gal-(1->3)-beta-D-GlcNAc-(1->3)-alpha-D-Gal-(1->3)-alpha-D-GlcNAc-PP-undecaprenol <-> UDP-alpha-D-galactose + beta-D-GlcNAc-(1->3)-alpha-D-Gal-(1->3)-alpha-D-GlcNAc-PP-undecaprenol  (cytosol)

41073. MNXR193521_c
   H(+) + UDP + beta-D-Gal-(1->4)-alpha-D-GlcNAc-(1->4)-beta-D-Gal-(1->3)-alpha-D-GlcNAc-PP-undecaprenol <-> UDP-alpha-D-galactose + alpha-D-GlcNAc-(1->4)-beta-D-Gal-(1->3)-alpha-D-GlcNAc-PP-undecaprenol  (cytosol)

41074. MNXR193530_c
   H(+) + UDP + beta-D-Gal-(1->3)-alpha-D-GlcNAc-(1->4)-alpha-L-Rha-(1->3)-alpha-D-GlcNAc-PP-undecaprenol <-> UDP-alpha-D-galactose + alpha-D-GlcNAc-(1->4)-alpha-L-Rha-(1->3)-alpha-D-GlcNAc-PP-undecaprenol  (cytosol)

41075. MNXR193548_c
   H(+) + UDP + alpha-D-Gal-(1->4)-beta-D-Gal-(1->3)-alpha-D-GalNAc-diphospho-ditrans,octacis-undecaprenol <-> UDP-alpha-D-galactose + beta-D-Gal-(1->3)-alpha-D-GalNAc-PP-Und  (cytosol)

41076. MNXR193551_c
   H(+) + UDP + alpha-D-Gal-(1->3)-beta-D-Gal-(1->3)-alpha-D-GalNAc-diphospho-ditrans,octacis-undecaprenol <-> UDP-alpha-D-galactose + beta-D-Gal-(1->3)-alpha-D-GalNAc-PP-Und  (cytosol)

41077. MNXR193552_c
   H(+) + UDP + beta-D-Qui3NAc-(1->3)-beta-D-Ribf-(1->4)-[alpha-D-Gal-(1->3)]-beta-D-Gal-(1->3)-alpha-D-GalNAc-PP-Und <-> UDP-alpha-D-galactose + beta-D-Qui3NAc-(1->3)-beta-D-Ribf-(1->4)-beta-D-Gal-(1->3)-alpha-D-GalNAc-PP-Und  (cytosol)

41078. MNXR193560_c
   H(+) + UDP + beta-D-Gal-(1->4)-beta-D-Glc-(1->3)-alpha-D-GalNAc-PP-Und <-> UDP-alpha-D-galactose + beta-D-Glc-(1->3)-alpha-D-GalNAc-PP-Und  (cytosol)

41079. MNXR193571_c
   H(+) + UDP + beta-D-Gal-(1->4)-alpha-D-Glc-(1->4)-alpha-D-GalNAc-(1->3)-alpha-D-GalNAc-PP-Und <-> UDP-alpha-D-galactose + alpha-D-Glc-(1->4)-alpha-D-GalNAc-(1->3)-alpha-D-GalNAc-diphospho-ditrans,octacis-undecaprenol  (cytosol)

41080. MNXR193573_c
   H(+) + UDP + alpha-D-Gal-(1->4)-alpha-D-GalNAc-(1->3)-alpha-D-GalNAc-diphospho-ditrans,octacis-undecaprenol <-> UDP-alpha-D-galactose + alpha-D-GalNAc-(1->3)-alpha-D-GalNAc-di-trans,octa-cis-undecaprenyl diphosphate  (cytosol)

41081. MNXR193574_c
   H(+) + UDP + alpha-D-Gal-(1->6)-alpha-D-Gal-(1->4)-alpha-D-GalNAc-(1->3)-alpha-D-GalNAc-diphospho-ditrans,octacis-undecaprenol <-> UDP-alpha-D-galactose + alpha-D-Gal-(1->4)-alpha-D-GalNAc-(1->3)-alpha-D-GalNAc-diphospho-ditrans,octacis-undecaprenol  (cytosol)

41082. MNXR193634_c
   H(+) + UDP + beta-D-Gal-(1->3)-alpha-L-FucNAc-(1->3)-alpha-D-GlcNAc-PP-undecaprenol <-> UDP-alpha-D-galactose + alpha-L-FucNAc-(1->3)-alpha-D-GlcNAc-PP-Und  (cytosol)

41083. MNXR193635_c
   H(+) + UDP + alpha-D-Gal-(1->4)-alpha-Neu5Ac-(2->3)-beta-D-galactosyl-(1->3)-N-acetyl-alpha-D-galactosaminyl-PP-Und <-> UDP-alpha-D-galactose + alpha-Neu5Ac-(2->3)-beta-D-Gal-(1->3)-alpha-D-GalNAc-PP-Und  (cytosol)

41084. MNXR193640_c
   H(+) + UDP + beta-D-Gal-(1->6)-beta-D-Glcl-(1->3)-beta-D-Gal-(1->3)-alpha-D-GalNAc-PP-Und <-> UDP-alpha-D-galactose + beta-D-Glcl-(1->3)-beta-D-Gal-(1->3)-alpha-D-GalNAc-diphospho-ditrans,octacis-undecaprenol  (cytosol)

41085. MNXR193644_c
   H(+) + UDP + alpha-Neu5Ac-(2->3)-[alpha-D-Gal-(1->2)]-beta-D-Glc-(1->3)-alpha-D-GlcNAc-PP-Und <-> UDP-alpha-D-galactose + alpha-Neu5Ac-(2->3)-beta-D-Glc-(1->3)-alpha-D-GlcNAc-PP-Und  (cytosol)

41086. MNXR193675_c
   H(+) + UDP + alpha-D-Gal-(1->3)-alpha-D-GalNAc-PP-Und <-> UDP-alpha-D-galactose + N-acetyl-alpha-D-galactosaminyl-di-trans,octa-cis-undecaprenyl diphosphate  (cytosol)

41087. MNXR193689_c
   H(+) + UDP + beta-D-Gal-(1->3)-beta-D-GalNAc-(1->4)-alpha-D-Gal-(1->3)-alpha-D-GalNAc-PP-Und <-> UDP-alpha-D-galactose + beta-D-GalNAc-(1->4)-alpha-D-Gal-(1->3)-alpha-D-GalNAc-PP-Und  (cytosol)

41088. MNXR193698_c
   H(+) + UDP + alpha-D-Gal-(1->6)-alpha-D-Glu-(1->4)-alpha-L-Rha-(1->3)-alpha-D-Gal-PP-Und <-> UDP-alpha-D-galactose + alpha-D-Glu-(1->4)-alpha-L-Rha-(1->3)-alpha-D-Gal-PP-Und  (cytosol)

41089. MNXR193710_c
   H(+) + UDP + alpha-D-Gal-(1->6)-alpha-D-Man-(1->2)-alpha-D-Man-(1->3)-alpha-D-GalNAc-PP-Und <-> UDP-alpha-D-galactose + alpha-D-Man-(1->2)-alpha-D-Man-(1->3)-alpha-D-GalNAc-PP-Und  (cytosol)

41090. MNXR193713_c
   H(+) + UDP + galactosyl-(1->3)-[galactosyl-(1->6)]-glucosyl-(1->3)-(heptosyl)3-Kdo2-lipid A-bisphosphate <-> UDP-alpha-D-galactose + galactosyl-(1->6)-glucosyl-(1->3)-(heptosyl)3-Kdo2-lipid A-bisphosphate  (cytosol)

41091. MNXR193719_c
   H(+) + UDP + beta-D-Gal-(1->4)-beta-D-Gal-(1->4)-[beta-D-GlcNAc-(1->2)]-beta-D-Glc-(1->3)-alpha-D-GalNAc-PP-Und <-> UDP-alpha-D-galactose + beta-D-Gal-(1->4)-[beta-D-GlcNAc-(1->2)]-beta-D-Glc-(1->3)-alpha-D-GalNAc-PP-Und  (cytosol)

41092. MNXR194065_c
   UDP + a neolactoside nLc4Cer <-> UDP-alpha-D-galactose + beta-D-GlcNAc-(1->3)-beta-D-Gal-(1->4)-beta-D-Glc-(1<->1)-ceramide  (cytosol)

41093. MNXR194769_c
   UDP-alpha-D-galactose + Galactose-1-phosphate uridylyltransferase <-> alpha-D-galactose 1-phosphate + Enzyme-uridylyl complex  (cytosol)

41094. MNXR157510_c
   L-galactose + phosphate <-> alpha-D-galactose 1-phosphate + H2O  (cytosol)

41095. MNXR157512_c
   Alpha D galactose + ATP <-> H(+) + alpha-D-galactose 1-phosphate + ADP  (cytosol)

41096. MNXR157548_c
   GDP-L-galactose + phosphate <-> GDP + alpha-D-galactose 1-phosphate  (cytosol)

41097. MNXR172036_c
   ADP-alpha-D-glucose + alpha-D-galactose 1-phosphate <-> alpha-D-glucose 1-phosphate + alpha-D-galactose + ADP  (cytosol)

41098. MNXR151170_c
   alpha-D-glucose 1-phosphate + D-glucose <-> Cellobiose + phosphate  (cytosol)

41099. MNXR151543_c
   2 D-glucose <-> Cellobiose + H2O  (cytosol)

41100. MNXR152882_c
   ADP-alpha-D-glucose + H2O <-> 2 H(+) + alpha-D-glucose 1-phosphate + AMP  (cytosol)

41101. MNXR153676_c
   alpha-D-glucose 1-phosphate + H2O <-> D-glucose + phosphate  (cytosol)

41102. MNXR147126_c
   H(+) + D-glucose + C80 dolichol phosphate <-> a dolichyl beta-D-glucosyl phosphate + H2O  (cytosol)

41103. MNXR174297_c
   H(+) + beta-D-glucose + C80 dolichol phosphate <-> a dolichyl beta-D-glucosyl phosphate + H2O  (cytosol)

41104. MNXR179469_c
   alpha-D-Glc-(1->3)-alpha-D-Glc-(1->3)-alpha-D-Man-(1->2)-alpha-D-Man-(1->2)-alpha-D-Man-(1->3)-[alpha-D-Man-(1->2)-alpha-D-Man-(1->3)-[alpha-D-Man-(1->2)-alpha-D-Man-(1->6)]-alpha-D-Man-(1->6)]-beta-D-Man-(1->4)-beta-D-GlcNAc-(1->4)-alpha-D-GlcNAc-diphosphodolichol + a dolichyl beta-D-glucosyl phosphate <-> C80 dolichol phosphate + Oligosaccharide-PP-Dol  (cytosol)

41105. MNXR147120_c
   C80 dolichol phosphate + H2O <-> C80 dolichol + phosphate  (cytosol)

41106. MNXR147119_c
   Dolichyl phosphate + H2O <-> C80 dolichol + phosphate  (cytosol)

41107. MNXR148613_c
   Lecithin + C80 dolichol <-> 2-Lysolecithin + Acyldolichol  (cytosol)

41108. MNXR149749_c
   Lecithin + H2O <-> 2-Lysolecithin + (9Z,12Z)-octadecadienoate  (cytosol)

41109. MNXR173175_c
   Lecithin + H2O <-> 2-Lysolecithin + Fatty acid  (cytosol)

41110. MNXR182917_c
   2-Lysolecithin + H2O <-> sn-glycerol 3-phosphocholine + Fatty acid  (cytosol)

41111. MNXR159223_c
   Lysophosphatidyl choline(plasmodium,C20:4) + H2O <-> (5Z,8Z,11Z,14Z)-eicosatetraenoate + sn-glycerol 3-phosphocholine  (cytosol)

41112. MNXR110757_c
   11R-hydroperoxy-(5Z,8Z,12E,14Z)-eicosatetraenoate <-> (5Z,8Z,11Z,14Z)-eicosatetraenoate + O2  (cytosol)

41113. MNXR110759_c
   H(+) + (5Z,8Z,11Z,14Z)-eicosatetraenoate + O2 <-> 9(S)-HPETE  (cytosol)

41114. MNXR110763_c
   (5Z,8Z,11Z,14Z)-eicosatetraenoate + O2 <-> (8S)-hydroperoxy-(5Z,9E,11Z,14Z)-eicosatetraenoate  (cytosol)

41115. MNXR119027_c
   8-oxo-(5Z,9E,11Z,14Z)-eicosatetraenoate + H2O <-> (8S)-hydroperoxy-(5Z,9E,11Z,14Z)-eicosatetraenoate  (cytosol)

41116. MNXR119032_c
   (5Z,11Z,14Z)-(8S,9S,10R)-10-hydroxy-8,9-epoxyicosa-5,11,14-trienoate <-> (8S)-hydroperoxy-(5Z,9E,11Z,14Z)-eicosatetraenoate  (cytosol)

41117. MNXR167395_c
   (10R)-hydroxy-(8S,9S)-epoxy-(5Z,11Z,14Z)-eicosatrienoate <-> (8S)-hydroperoxy-(5Z,9E,11Z,14Z)-eicosatetraenoate  (cytosol)

41118. MNXR169586_c
   (8S,15S)-dihydroperoxy-(5Z,9E,11Z,13E)-eicosatetraenoate <-> O2 + (8S)-hydroperoxy-(5Z,9E,11Z,14Z)-eicosatetraenoate  (cytosol)

41119. MNXR134087_c
   (5Z,8Z,11Z,14Z)-eicosatetraenoate + O2 <-> Hydroperoxyarachidonic acid  (cytosol)

41120. MNXR147374_c
   prostaglandin G2 <-> (5Z,8Z,11Z,14Z)-eicosatetraenoate + 2 O2  (cytosol)

41121. MNXR147376_c
   (5Z,8Z,11Z,14Z)-eicosatetraenoate + O2 <-> (15S)-hydroperoxy-(5Z,8Z,11Z,13E)-eicosatetraenoate  (cytosol)

41122. MNXR167396_c
   (13R)-hydroxy-(14S,15S)-epoxy-(5Z,8Z,11Z)-eicosatrienoate <-> (15S)-hydroperoxy-(5Z,8Z,11Z,13E)-eicosatetraenoate  (cytosol)

41123. MNXR169254_c
   15-oxo-(5Z,8Z,11Z,13E)-eicosatetraenoate + H2O <-> (15S)-hydroperoxy-(5Z,8Z,11Z,13E)-eicosatetraenoate  (cytosol)

41124. MNXR169444_c
   (14S,15S)-epoxy-(5Z,8Z,10E,12E)-eicosatetraenoate + H2O <-> (15S)-hydroperoxy-(5Z,8Z,11Z,13E)-eicosatetraenoate  (cytosol)

41125. MNXR169595_c
   (8S,15S)-dihydroperoxy-(5Z,9E,11Z,13E)-eicosatetraenoate <-> (15S)-hydroperoxy-(5Z,8Z,11Z,13E)-eicosatetraenoate + O2  (cytosol)

41126. MNXR170053_c
   (15S)-hydroperoxy-(5Z,8Z,11Z,13E)-eicosatetraenoate <-> (13S)-hydroxy-(14S,15S)-epoxy-(5Z,8Z,11Z)-eicosatrienoate  (cytosol)

41127. MNXR147378_c
   (5Z,8Z,11Z,14Z)-eicosatetraenoate + O2 <-> (5S)-hydroperoxy-(6E,8Z,11Z,14Z)-eicosatetraenoate  (cytosol)

41128. MNXR147991_c
   (5S)-hydroperoxy-(6E,8Z,11Z,14Z)-eicosatetraenoate <-> leukotriene A4 + H2O  (cytosol)

41129. MNXR147989_c
   leukotriene B4 <-> leukotriene A4 + H2O  (cytosol)

41130. MNXR150313_c
   (5Z,8Z,11Z,14Z)-eicosatetraenoate + O2 <-> leukotriene A4 + H2O  (cytosol)

41131. MNXR164924_c
   a reduced unknown two electron carrier + O2 + leukotriene A4 <-> (5S,7E,9E,11Z,13E,15S)-15-hydroperoxy-5-hydroxyicosa-7,9,11,13-tetraenoate + Acceptor  (cytosol)

41132. MNXR123755_c
   lipoxin A4 <-> (5S,7E,9E,11Z,13E,15S)-15-hydroperoxy-5-hydroxyicosa-7,9,11,13-tetraenoate  (cytosol)

41133. MNXR123761_c
   lipoxin B4 <-> (5S,7E,9E,11Z,13E,15S)-15-hydroperoxy-5-hydroxyicosa-7,9,11,13-tetraenoate  (cytosol)

41134. MNXR163537_c
   4-hydroxytryptamine + Acceptor + H2O <-> Reduced acceptor + O2 + tryptamine  (cytosol)

41135. MNXR163538_c
   Reduced acceptor + all-trans-4,4'-diapolycopen-4-oate <-> all-trans-4,4'-diapolycopen-4-al + Acceptor + H2O  (cytosol)

41136. MNXR184441_c
   a reduced unknown two electron carrier + all-trans-4,4'-diapolycopen-4-oate <-> all-trans-4,4'-diapolycopen-4-al + Acceptor + H2O  (cytosol)

41137. MNXR184530_c
   all-trans-4,4'-diapolycopen-4-al + H2O <-> 4,4-dihydroxy-4,4'-diapolycopene  (cytosol)

41138. MNXR185461_c
   a reduced unknown two electron carrier + O2 + 4-hydroxy-4,4'-diapolycopene <-> 4,4-dihydroxy-4,4'-diapolycopene + Acceptor + H2O  (cytosol)

41139. MNXR163565_c
   Reduced acceptor + 8-carboxy-8-demethylriboflavin 5'-phosphate <-> 8-formyl-8-demethylriboflavin 5'-phosphate + Acceptor + H2O  (cytosol)

41140. MNXR192454_c
   FMN + O2 <-> 8-formyl-8-demethylriboflavin 5'-phosphate + H2O  (cytosol)

41141. MNXR163566_c
   2 Reduced acceptor + 8-amino-8-demethylriboflavin 5'-phosphate + CO2 + 2-oxoglutarate <-> 8-carboxy-8-demethylriboflavin 5'-phosphate + L-glutamate + 2 Acceptor + H2O  (cytosol)

41142. MNXR157817_c
   2 L-glutamate <-> Glutamyl-Glutamate + H2O  (cytosol)

41143. MNXR157823_c
   L-Leucine + L-glutamate <-> Glutamyl-Leucine + H2O  (cytosol)

41144. MNXR157825_c
   L-histidine + L-methionine + L-glutamate <-> Glutamyl-Methioninyl-Histidine + 2 H2O  (cytosol)

41145. MNXR157827_c
   L-methionine + L-glutamate <-> Glutamyl-Methionine + H2O  (cytosol)

41146. MNXR157838_c
   L-threonine + L-glutamate <-> Glutamyl-Threonine + H2O  (cytosol)

41147. MNXR157840_c
   H(+) + L-alanine + L-glutamate + L-tryptophan <-> Glu-Trp-Ala + 2 H2O  (cytosol)

41148. MNXR157915_c
   (S)-4-amino-5-oxopentanoate + NADP(+) + H2O <-> 2 H(+) + NADPH + L-glutamate  (cytosol)

41149. MNXR158195_c
   L-histidine + L-glutamine + L-glutamate <-> Histidyl-Glutamyl-Glutamine + 2 H2O  (cytosol)

41150. MNXR158197_c
   L-histidine + L-glutamate <-> Histidyl-Glutamate + H2O  (cytosol)

41151. MNXR158988_c
   L-glutamine + L-isoleucine + L-glutamate <-> Isolecyl-Glutaminyl-Glutamate + 2 H2O  (cytosol)

41152. MNXR159492_c
   L-lysine + 2 L-glutamate <-> Lysyl-Glutamyl-Glutamate + 2 H2O  (cytosol)

41153. MNXR159739_c
   N-(1-amino-1-carboxy-2-ethyl)-glutamic acid + phosphate <-> O-phospho-L-serine + L-glutamate  (cytosol)

41154. MNXR162386_c
   O-phospho-L-serine + H2O <-> L-serine + phosphate  (cytosol)

41155. MNXR146407_c
   diphosphate + L-seryl-5'-AMP <-> ATP + L-serine  (cytosol)

41156. MNXR146409_c
   diphosphate + L-seryl-AMP <-> ATP + L-serine  (cytosol)

41157. MNXR146416_c
   diphosphate + AMP + L-Seryl-tRNA(Ser) <-> ATP + L-serine + a tRNAser  (cytosol)

41158. MNXR146417_c
   diphosphate + AMP + L-Seryl-tRNA(Ser) <-> ATP + L-serine + a tRNAser  (cytosol)

41159. MNXR146418_c
   diphosphate + AMP + L-Seryl-tRNA(Ser) <-> ATP + L-serine + a tRNAser  (cytosol)

41160. MNXR155447_c
   L-serine + L-cysteine + L-methionine <-> Cystyl-Seryl-Methionine + 2 H2O  (cytosol)

41161. MNXR159174_c
   L-Leucine + L-serine + L-tryptophan <-> Leu-Ser-Trp + 2 H2O  (cytosol)

41162. MNXR160666_c
   L-serine + L-tryptophan + L-phenylalanine <-> Phenylalanyl-Seryl-Tryptophan + 2 H2O  (cytosol)

41163. MNXR162388_c
   CDP diacylglycerol(plasmodium,C18:0,C18:1) + L-serine <-> Phosphatidyl serine(plasmodium,C18:0,C18:1) + CMP  (cytosol)

41164. MNXR162389_c
   CDP diacylglycerol(plasmodium,C18:0,C20:4) + L-serine <-> Phosphatidyl serine(plasmodium,C18:0,C20:4) + CMP  (cytosol)

41165. MNXR162391_c
   CDP diacylglycerol(plasmodium,C18:1,C20:4) + L-serine <-> Phosphatidyl serine(plasmodium,C18:1,C20:4) + CMP  (cytosol)

41166. MNXR162513_c
   Phosphatidic acid (homo sapiens) + L-serine <-> Phosphatidylserine (homo sapiens) + H2O  (cytosol)

41167. MNXR191175_c
   Phosphatidylserine (homo sapiens) + ethanolamine <-> phosphatidylethanolamine + L-serine  (cytosol)

41168. MNXR160486_c
   phosphatidylethanolamine + H2O <-> R total 2 position + 1-Docosatetraenoyglycerophosphoethanolamine (22:4, Delta 7, 10, 13, 16)  (cytosol)

41169. MNXR160380_c
   phosphatidylcholine(1+) + H2O <-> R total 2 position + 2-Stearoylglycerophosphocholine  (cytosol)

41170. MNXR160382_c
   1-(5Z,8Z,11Z,14Z-eicosatetraenoyl)-sn-glycero-3-phosphocholine + R total 2 position <-> phosphatidylcholine(1+) + H2O  (cytosol)

41171. MNXR159110_c
   Cholesterol ester (from FULLR2) + 2-Oleoylglycerophosphocholine <-> cholesterol + phosphatidylcholine(1+)  (cytosol)

41172. MNXR158758_c
   Cholesterol-Ester-13,16,19-Doco + CoA <-> cholesterol + 13Z,16Z,19Z-Docosatrienoyl Coenzyme A  (cytosol)

41173. MNXR158759_c
   (8Z,11Z,14Z)-eicosatrienoyl-CoA + cholesterol <-> Cholest-5-En-3Beta-Yl (8Z,11Z,14Z-Eicosatrienoate) + CoA  (cytosol)

41174. MNXR158806_c
   H(+) + (8Z,11Z,14Z)-eicosatrienoate + cholesterol <-> Cholest-5-En-3Beta-Yl (8Z,11Z,14Z-Eicosatrienoate) + H2O  (cytosol)

41175. MNXR158760_c
   (7Z,10Z,13Z,16Z)-docosatetraenoyl-CoA + cholesterol <-> CoA + Cholest-5-En-3Beta-Yl (7Z,10Z,13Z,16Z-Docosatetraenoate)  (cytosol)

41176. MNXR158807_c
   H(+) + (7Z,10Z,13Z,16Z)-docosatetraenoate + cholesterol <-> Cholest-5-En-3Beta-Yl (7Z,10Z,13Z,16Z-Docosatetraenoate) + H2O  (cytosol)

41177. MNXR158762_c
   Cholesterol-Ester-6,9,12,15,18-Tetraco + CoA <-> (6Z,9Z,12Z,15Z,18Z)-tetracosapentaenoyl-CoA + cholesterol  (cytosol)